pyrimidine deoxyribonucleosides degradation in an organism or community that the file does not name
Subsystem of filtered-Reactions.tbl (DriesClose/Validation-PaRMMoSaHN), a genome-scale metabolic model of an organism or community that the file does not name. It holds 12 reactions and 3 genes.

1. thymidine:phosphate deoxy-alpha-D-ribosyltransferase, EC 2.4.2.2, 2.4.2.4
   Phosphate + Thymidine ⇌ Thymine + deoxyribose-1-phosphate  (cytosol)
   Genes: MAHDIM_07850

2. Deoxyguanosine:orthophosphate ribosyltransferase, EC 2.4.2.2, 2.4.2.4
   Phosphate + Deoxyguanosine ⇌ Guanine + deoxyribose-1-phosphate  (cytosol)
   Genes: MAHDIM_05750 or MAHDIM_07850

3. deoxyuridine:orthophosphate 2-deoxy-D-ribosyltransferase, EC 2.4.2.2, 2.4.2.4
   Phosphate + Deoxyuridine ⇌ Uracil + deoxyribose-1-phosphate  (cytosol)
   Genes: MAHDIM_05750 or MAHDIM_07850

4. Uridine:phosphate alpha-D-ribosyltransferase, EC 2.4.2.2, 2.4.2.3
   Phosphate + Uridine ⇌ Uracil + Ribose 1-phosphate  (cytosol)
   Genes: MAHDIM_07850

5. Cytidine:orthophosphate alpha-D-ribosyltransferase, EC 2.4.2.3, 2.4.2.2
   Phosphate + Cytidine ⇌ Ribose 1-phosphate + Cytosine  (cytosol)
   Genes: MAHDIM_07850

6. Deoxyinosine:orthophosphate ribosyltransferase, EC 2.4.2.2, 2.4.2.4
   Phosphate + Deoxyinosine ⇌ HYXN + deoxyribose-1-phosphate  (cytosol)
   Genes: MAHDIM_05750 or MAHDIM_07850

7. 5-fluorodeoxyuridine:phosphate deoxy-alpha-D-ribosyltransferase, EC 2.4.2.2, 2.4.2.4
   deoxyribose-1-phosphate + 5-FU ⇌ Phosphate + Floxuridine  (cytosol)
   Genes: MAHDIM_07850

8. Cytidine aminohydrolase, EC 3.5.4.5, 3.5.4.14
   H2O + H+ + Cytidine → NH3 + Uridine  (cytosol)
   Genes: MAHDIM_07835

9. Pyrimidine-nucleoside:orthophosphate alpha-D-ribosyltransferase, EC 2.4.2.3, 2.4.2.2
   Phosphate + N-D-Ribosylpyrimidine → H+ + Ribose 1-phosphate + Pyrimidine  (cytosol)
   Genes: MAHDIM_07850

10. Deoxycytidine aminohydrolase, EC 3.5.4.5, 3.5.4.14
   H2O + H+ + Deoxycytidine → NH3 + Deoxyuridine  (cytosol)
   Genes: MAHDIM_07835

11. 5'-deoxy-5-fluorocytidine aminohydrolase, EC 3.5.4.5, 3.5.4.14
   H2O + H+ + 5'-Deoxy-5-fluorocytidine → NH3 + Doxifluridine  (cytosol)
   Genes: MAHDIM_07835

12. 5'-deoxy-5-fluorouridine:phosphate deoxy-alpha-D-ribosyltransferase, EC 2.4.2.2, 2.4.2.4
   Phosphate + Doxifluridine ⇌ 5-FU + 5-Deoxyribose-1-phosphate  (cytosol)
   Genes: MAHDIM_07850